Nucleotide Salvage Pathway in an organism or community that the file does not name
Subsystem of bg11-EX_photon_e159.35-EX_no3_e0.08-no_N_3d_28Context_Model (extrevaro/e-merlin), a genome-scale metabolic model of an organism or community that the file does not name. It holds 33 reactions and 27 genes.
The model file names no subsystems; reactions are grouped by the subsystem or pathway that their identifiers have in BiGG, VMH, KEGG or MetaCyc, so a group may be only a fragment of its pathway.

1. Adenylate cyclase, EC 4.6.1.1
   ATP C10H12N5O13P3 → Diphosphate + CAMP C10H11N5O6P  (cytosol)
   Genes: SGL_RS03900 or SGL_RS08340 or SGL_RS08610

2. ADPribose diphosphatase, EC 3.6.1.13
   H2O + ADPribose C15H21N5O14P2 → Alpha-D-Ribose 5-phosphate + 2 H+ + AMP C10H12N5O7P  (cytosol)
   Genes: SGL_RS02230 or SGL_RS05525

3. Deoxyadenylate kinase, EC 2.7.4.11, 2.7.4.13, 2.7.4.3
   ATP C10H12N5O13P3 + DAMP C10H12N5O6P ⇌ ADP C10H12N5O10P2 + DADP C10H12N5O9P2  (cytosol)
   Genes: SGL_RS02195 or SGL_RS05755

4. Nucleoside-diphosphate kinase (ATP:dADP), EC 2.7.4.6
   ATP C10H12N5O13P3 + DADP C10H12N5O9P2 ⇌ ADP C10H12N5O10P2 + DATP C10H12N5O12P3  (cytosol)
   Genes: SGL_RS12365

5. Adenylate kinase, EC 2.7.4.3
   ATP C10H12N5O13P3 + AMP C10H12N5O7P ⇌ 2 ADP C10H12N5O10P2  (cytosol)
   Genes: SGL_RS02195 or SGL_RS05755

6. Guanylate cyclase, EC 4.6.1.1, 4.6.1.2
   GTP C10H12N5O14P3 → Diphosphate + 3',5'-Cyclic GMP  (cytosol)
   Genes: SGL_RS03900 or SGL_RS08340 or SGL_RS08610

7. Guanylate kinase (GMP:ATP), EC 2.7.4.8
   ATP C10H12N5O13P3 + GMP C10H12N5O8P ⇌ ADP C10H12N5O10P2 + GDP C10H12N5O11P2  (cytosol)
   Genes: SGL_RS02240

8. Nicotinate-nucleotide adenylyltransferase, EC 2.7.7.1, 2.7.7.18
   ATP C10H12N5O13P3 + H+ + Nicotinate D-ribonucleotide ⇌ Diphosphate + Deamino-NAD+  (cytosol)
   Genes: SGL_RS05460 or SGL_RS16030

9. Uridylate kinase (dUMP), EC 2.7.4.13, 2.7.4.4, 2.7.4.9
   ATP C10H12N5O13P3 + DUMP C9H11N2O8P ⇌ ADP C10H12N5O10P2 + DUDP C9H11N2O11P2  (cytosol)
   Genes: SGL_RS12945

10. Nucleoside-diphosphate kinase (ATP:dUDP), EC 2.7.4.6
   ATP C10H12N5O13P3 + DUDP C9H11N2O11P2 ⇌ ADP C10H12N5O10P2 + DUTP C9H11N2O14P3  (cytosol)
   Genes: SGL_RS12365

11. Thymidylate synthase, EC 2.1.1.45
   5,10-Methylenetetrahydrofolate + DUMP C9H11N2O8P → 7,8-Dihydrofolate + DTMP C10H13N2O8P  (cytosol)
   Genes: SGL_RS04435

12. DTMP kinase, EC 2.7.4.12, 2.7.4.13, 2.7.4.9
   ATP C10H12N5O13P3 + DTMP C10H13N2O8P ⇌ ADP C10H12N5O10P2 + DTDP C10H13N2O11P2  (cytosol)
   Genes: SGL_RS12945

13. Nucleoside-diphosphate kinase (ATP:dTDP), EC 2.7.4.6
   ATP C10H12N5O13P3 + DTDP C10H13N2O11P2 ⇌ ADP C10H12N5O10P2 + DTTP C10H13N2O14P3  (cytosol)
   Genes: SGL_RS12365

14. Pyruvate kinase(3), EC 2.7.1.40
   H+ + GDP C10H12N5O11P2 + Phosphoenolpyruvate → GTP C10H12N5O14P3 + Pyruvate  (cytosol)
   Genes: SGL_RS07035 or SGL_RS15640

15. Ribonucleoside-diphosphate reductase (GDP), EC 1.17.4.1
   GDP C10H12N5O11P2 + Reduced thioredoxin → H2O + DGDP C10H12N5O10P2 + Oxidized thioredoxin  (cytosol)
   Genes: SGL_RS10995 and SGL_RS18250

16. Nucleoside-diphosphate kinase (ATP:dGDP), EC 2.7.4.6
   ATP C10H12N5O13P3 + DGDP C10H12N5O10P2 ⇌ ADP C10H12N5O10P2 + DGTP C10H12N5O13P3  (cytosol)
   Genes: SGL_RS12365

17. Nucleoside triphosphate tripolyhydrolase, EC 3.1.5.1
   H2O + DGTP C10H12N5O13P3 → Inorganic triphosphate + Deoxyguanosine  (cytosol)
   Genes: SGL_RS14375

18. Ribonucleoside-diphosphate reductase (ADP), EC 1.17.4.1
   ADP C10H12N5O10P2 + Reduced thioredoxin → H2O + DADP C10H12N5O9P2 + Oxidized thioredoxin  (cytosol)
   Genes: SGL_RS10995 and SGL_RS18250

19. Uracil phosphoribosyltransferase, EC 2.4.2.9
   5-Phospho-alpha-D-ribose 1-diphosphate + Uracil → Diphosphate + UMP C9H11N2O9P  (cytosol)
   Genes: SGL_RS02850 or SGL_RS14540

20. UMP kinase, EC 2.7.4.14, 2.7.4.22, 2.7.4.4
   ATP C10H12N5O13P3 + UMP C9H11N2O9P ⇌ ADP C10H12N5O10P2 + UDP C9H11N2O12P2  (cytosol)
   Genes: SGL_RS10105 or SGL_RS12175

21. Pyruvate kinase(2), EC 2.7.1.40
   H+ + Phosphoenolpyruvate + UDP C9H11N2O12P2 → Pyruvate + UTP C9H11N2O15P3  (cytosol)
   Genes: SGL_RS07035 or SGL_RS15640

22. Nucleoside triphosphate pyrophosphorylase (utp), EC 3.6.1.8, 3.6.1.9
   H2O + UTP C9H11N2O15P3 → H+ + Diphosphate + UMP C9H11N2O9P  (cytosol)
   Genes: SGL_RS04290

23. Ribonucleoside-diphosphate reductase (UDP), EC 1.17.4.1
   UDP C9H11N2O12P2 + Reduced thioredoxin → H2O + DUDP C9H11N2O11P2 + Oxidized thioredoxin  (cytosol)
   Genes: SGL_RS04290

24. 5'-nucleotidase (AMP), EC 3.1.3.5
   H2O + AMP C10H12N5O7P → Phosphate + Adenosine  (cytosol)
   Genes: SGL_RS06530 or SGL_RS18120

25. Purine-nucleoside phosphorylase (Adenosine), EC 2.4.2.1
   Phosphate + Adenosine ⇌ Adenine + Alpha-D-Ribose 1-phosphate  (cytosol)

26. Adenine phosphoribosyltransferase, EC 2.4.2.7, 2.4.2.8
   Adenine + 5-Phospho-alpha-D-ribose 1-diphosphate → Diphosphate + AMP C10H12N5O7P  (cytosol)
   Genes: SGL_RS09235

27. DCTP deaminase, EC 3.5.4.13
   H2O + H+ + DCTP C9H12N3O13P3 → Ammonium + DUTP C9H11N2O14P3  (cytosol)
   Genes: SGL_RS10020

28. Cytidylate kinase (CMP), EC 2.7.4.14, 2.7.4.25
   ATP C10H12N5O13P3 + CMP C9H12N3O8P ⇌ ADP C10H12N5O10P2 + CDP C9H12N3O11P2  (cytosol)
   Genes: SGL_RS10105

29. Pyruvate kinase(4), EC 2.7.1.40
   H+ + CDP C9H12N3O11P2 + Phosphoenolpyruvate → Pyruvate + CTP C9H12N3O14P3  (cytosol)
   Genes: SGL_RS07035 or SGL_RS15640

30. Nucleoside triphosphate pyrophosphorylase (ctp), EC 3.6.1.65, 3.6.1.8, 3.6.1.9
   H2O + CTP C9H12N3O14P3 → H+ + Diphosphate + CMP C9H12N3O8P  (cytosol)
   Genes: SGL_RS04290

31. 5'-nucleotidase (CMP), EC 3.1.3.5, 3.1.3.91
   H2O + CMP C9H12N3O8P → Phosphate + Cytidine  (cytosol)
   Genes: SGL_RS06530 or SGL_RS18120

32. Ribonucleoside-diphosphate reductase (CDP), EC 1.17.4.1
   CDP C9H12N3O11P2 + Reduced thioredoxin → H2O + DCDP C9H12N3O10P2 + Oxidized thioredoxin  (cytosol)
   Genes: SGL_RS10995 and SGL_RS18250

33. Nucleoside-diphosphate kinase (ATP:dCDP), EC 2.7.4.6
   ATP C10H12N5O13P3 + DCDP C9H12N3O10P2 ⇌ ADP C10H12N5O10P2 + DCTP C9H12N3O13P3  (cytosol)
   Genes: SGL_RS12365